One subsystem of KBase model GCF_000512895.1, a genome-scale metabolic model of Dehalobacter restrictus DSM 9455: 9 reactions and 5 genes.
The model file names no subsystems; reactions are grouped by the subsystem or pathway that their identifiers have in BiGG, VMH, KEGG or MetaCyc, so a group may be only a fragment of its pathway.

- D-Ribulose5-phosphate => Formate + H+ + 3-4-dihydroxy-2-butanone4-phosphate in the cytosol. D-ribulose 5-phosphate formate-lyase (L-3,4-dihydroxybutan-2-one 4-phosphate-forming) (EC 4.1.99.12), encoded by DEHRE_RS06835.
- 4--1-D-Ribitylamino-5-aminouracil + 3-4-dihydroxy-2-butanone4-phosphate <=> 2 H2O + Phosphate + H+ + 6-7-Dimethyl-8--1-D-ribityllumazine in the cytosol. 5-amino-6-(D-ribitylamino)uracil butanedionetransferase (EC 2.5.1.78), encoded by DEHRE_RS06830.
- H+ + 2 6-7-Dimethyl-8--1-D-ribityllumazine => Riboflavin + 4--1-D-Ribitylamino-5-aminouracil in the cytosol. 6,7-Dimethyl-8-(1-D-ribityl)lumazine:6,7-dimethyl-8-(1-D-ribityl)lumazine 2,3-butanediyltransferase (EC 2.5.1.9), encoded by DEHRE_RS06840.
- ATP + Riboflavin <=> ADP + FMN + H+ in the cytosol. ATP:riboflavin 5'-phosphotransferase (EC 2.7.1.26), encoded by DEHRE_RS05345.
- ATP + FMN => PPi + FAD in the cytosol. ATP:FMN adenylyltransferase (EC 2.7.7.2), encoded by DEHRE_RS05345.
- 3 H2O + GTP => PPi + Formate + 3 H+ + 2,5-Diamino-6-(5'-phosphoribosylamino)-4-pyrimidineone in the cytosol. GTP 7,8-8,9-dihydrolase (diphosphate-forming) (EC 3.5.4.25), encoded by DEHRE_RS06835.
- H2O + H+ + 2,5-Diamino-6-(5'-phosphoribosylamino)-4-pyrimidineone => NH3 + 5-Amino-6--5-phosphoribosylaminouracil in the cytosol. 2,5-Diamino-6-hydroxy-4-(5-phosphoribosylamino)-pyrimidine 2-aminohydrolase (EC 3.5.4.26), encoded by DEHRE_RS06845.
- NADP + 5-Amino-6--5-phosphoribitylaminouracil <=> NADPH + H+ + 5-Amino-6--5-phosphoribosylaminouracil in the cytosol. 5-amino-6-(5-phosphoribitylamino)uracil:NADP+ 1'-oxidoreductase (EC 1.1.1.193), encoded by DEHRE_RS06845.
- H2O + 5-Amino-6--5-phosphoribitylaminouracil => Phosphate + 4--1-D-Ribitylamino-5-aminouracil in the cytosol. pyrimidine phosphatase (EC 3.1.3.-, 3.1.3.104), no gene assigned.

Genes: DEHRE_RS06835, DEHRE_RS05345, DEHRE_RS06830, DEHRE_RS06840, DEHRE_RS06845

Subsystem: Riboflavin metabolism